One subsystem of Pseudomonas_aeruginosa_RSW1_SEED_model (liaochen1988/Source_code_for_Pseudomonas_Metabolomics_Paper), a genome-scale metabolic model of Pseudomonas aeruginosa: 7 reactions and 26 genes.
The model file names no subsystems; reactions are grouped by the subsystem or pathway that their identifiers have in BiGG, VMH, KEGG or MetaCyc, so a group may be only a fragment of its pathway.

1. (S)-3-Hydroxybutanoyl-CoA:NAD+ oxidoreductase, EC 1.1.1.211, 1.1.1.35
   NAD + (S)-3-Hydroxybutyryl-CoA ⇌ NADH + H+ + Acetoacetyl-CoA  (cytosol_0)
   Genes: ((fig|287.6644.peg.2979 or fig|287.6644.peg.6190 or fig|287.6644.peg.3997 or fig|287.6644.peg.4110 or fig|287.6644.peg.2134) and unknown gene) or (fig|287.6644.peg.2134 or fig|287.6644.peg.4110 or fig|287.6644.peg.3997 or fig|287.6644.peg.2979 or fig|287.6644.peg.6190)

2. Acetyl-CoA:acetyl-CoA C-acetyltransferase, EC 2.3.1.9
   2 Acetyl-CoA ⇌ CoA + Acetoacetyl-CoA  (cytosol_0)
   Genes: (fig|287.6644.peg.2980 or fig|287.6644.peg.2135 or fig|287.6644.peg.1635 or fig|287.6644.peg.1120 or fig|287.6644.peg.3998 or fig|287.6644.peg.5696) or (fig|287.6644.peg.1120 or fig|287.6644.peg.3998 or fig|287.6644.peg.1494 or fig|287.6644.peg.3619 or fig|287.6644.peg.2980 or fig|287.6644.peg.1635)

3. Glutaryl-CoA:(acceptor) 2,3-oxidoreductase (decarboxylating), EC 1.3.99.7
   FAD + H+ + Glutaryl-CoA ⇌ CO2 + Crotonyl-CoA + FADH2  (cytosol_0)
   Genes: fig|287.6644.peg.512

4. Butanoyl-CoA:oxygen 2-oxidoreductase, EC 1.3.3.6, 1.3.8.1, 1.3.99.-
   Crotonyl-CoA + FADH2 → FAD + H+ + Butyryl-CoA  (cytosol_0)
   Genes: fig|287.6644.peg.3605

5. (S)-3-Hydroxybutanoyl-CoA hydro-lyase, EC 4.2.1.-, 4.2.1.17, 4.2.1.55
   (S)-3-Hydroxybutyryl-CoA ⇌ H2O + Crotonyl-CoA  (cytosol_0)
   Genes: fig|287.6644.peg.2134 or fig|287.6644.peg.1663 or fig|287.6644.peg.6190 or fig|287.6644.peg.5206 or fig|287.6644.peg.3997 or fig|287.6644.peg.2317 or fig|287.6644.peg.2535 or fig|287.6644.peg.4752

6. primary_alcohol:NAD+ oxidoreductase, EC 1.1.1.1, 1.1.1.71
   NAD + 1-Alcohol ⇌ NADH + H+ + RCHO  (cytosol_0)
   Genes: fig|287.6644.peg.6468 or fig|287.6644.peg.3492 or fig|287.6644.peg.3279 or fig|287.6644.peg.4609 or fig|287.6644.peg.3629 or fig|287.6644.peg.6188

7. (S)-3-Hydroxybutanoyl-CoA 3-epimerase, EC 5.1.2.3
   (S)-3-Hydroxybutyryl-CoA ⇌ (R)-3-Hydroxybutanoyl-CoA  (cytosol_0)
   Genes: (fig|287.6644.peg.2134 or fig|287.6644.peg.3997 or fig|287.6644.peg.6190) or (fig|287.6644.peg.6190 or fig|287.6644.peg.3997 or fig|287.6644.peg.2134)

Genes: fig|287.6644.peg.2979, fig|287.6644.peg.6190, fig|287.6644.peg.3997, fig|287.6644.peg.4110, fig|287.6644.peg.2134, fig|287.6644.peg.2980, fig|287.6644.peg.2135, fig|287.6644.peg.1635, fig|287.6644.peg.1120, fig|287.6644.peg.3998, fig|287.6644.peg.5696, fig|287.6644.peg.1494, fig|287.6644.peg.3619, fig|287.6644.peg.512, fig|287.6644.peg.3605, fig|287.6644.peg.6468, fig|287.6644.peg.3492, fig|287.6644.peg.3279, fig|287.6644.peg.4609, fig|287.6644.peg.3629, fig|287.6644.peg.6188, fig|287.6644.peg.1663, fig|287.6644.peg.5206, fig|287.6644.peg.2317, fig|287.6644.peg.2535, fig|287.6644.peg.4752

Subsystem: Fatty Acid Degradation